One subsystem of Path2Models BMID000000140391, a genome-scale metabolic model of Hippea maritima (strain ATCC 700847 / DSM 10411 / MH2): 8 reactions and 7 genes.
The model assigns no subsystems; reactions are grouped by the KEGG pathway of their KEGG reaction, so a group may be only a fragment of its pathway. Arrows are two-way because the pipeline did not curate directions.

1. pyridoxine 5'-phosphate synthase, EC 2.6.99.2
   H(+) + 2 H2O + pyridoxine 5'-phosphate(2-) + phosphate ⇌ 3-ammonio-2-oxopropyl phosphate(1-) + 1-deoxy-D-xylulose 5-phosphate(2-)  (intracellular)
   Genes: Hipma_0585 or MetaCyc_GHVE_604_MONOMER

2. R07406, EC 1.1.1.262
   2 H(+) + (2S)-2-amino-3-oxo-4-(phosphonatooxy)butanoate ⇌ 3-ammonio-2-oxopropyl phosphate(1-) + CO(2)  (intracellular)

3. Pyridoxine 5-phosphate:oxygen oxidoreductase, EC 1.4.3.5
   dioxygen + pyridoxine 5'-phosphate(2-) ⇌ pyridoxal 5'-phosphate + hydrogen peroxide  (intracellular)

4. O-Phospho-4-hydroxy-L-threonine phospho-lyase (adding water), EC 4.2.3.1
   H2O + 4-(phosphonooxy)-L-threonine ⇌ 4-hydroxy-L-threonine + phosphate  (intracellular)
   Genes: Hipma_1051

5. NAD-dependent threonine 4-phosphate dehydrogenase, EC 1.1.1.262
   2 H(+) + NADH(2-) + (2S)-2-amino-3-oxo-4-(phosphonatooxy)butanoate ⇌ 4-(phosphonooxy)-L-threonine + NAD(+)  (intracellular)
   Genes: Hipma_0036 or MetaCyc_GHVE_36_MONOMER

6. 4-phospho-D-erythronate:NAD+ 2-oxidoreductase, EC 1.1.1.290
   H(+) + NADH(2-) + (R)-3-hydroxy-2-oxo-4-(phosphonatoooxy)butanoate ⇌ 4-O-phosphonato-D-erythronate(3-) + NAD(+)  (intracellular)
   Genes: MetaCyc_GHVE_1694_MONOMER

7. D-erythrose 4-phosphate:NAD+ oxidoreductase, EC 1.2.1.72
   H2O + D-erythrose 4-phosphate(2-) + NAD(+) ⇌ 2 H(+) + NADH(2-) + 4-O-phosphonato-D-erythronate(3-)  (intracellular)
   Genes: MetaCyc_GHVE_160_MONOMER

8. O-Phospho-4-hydroxy-L-threonine:2-oxoglutarate aminotransferase, EC 2.6.1.52
   2-oxoglutarate + 4-(phosphonooxy)-L-threonine ⇌ (R)-3-hydroxy-2-oxo-4-(phosphonatoooxy)butanoate + L-glutamate  (intracellular)

Subsystem: Vitamin B6 metabolism